Biosynthesis of various antibiotics - Bacillus sp. WR11
KEGG pathway bawr00998
Organism: Bacillus sp. WR11 (Prokaryotes > Bacteria > Bacilli > Bacillus)
Derived from the reference map by orthology, which does not show that the pathway is active here.
Only part of this genome's gene assignments is listed here.
Class: Metabolism > Biosynthesis of other secondary metabolites

Reactions:
- Anthraniloyl-CoA => 2-Methylquinolin-4-ol. Anthraniloyl-CoA + 2 Malonyl-CoA <=> 2-Methylquinolin-4-ol + 3 CO2 + 3 CoA (R12049, EC 2.3.1.-). Catalysed by acyl carrier protein: acpP (D9C22_08515).
- (3E)-3-[(1R,5R,6S)-5-Hydroxy-7-oxabicyclo[4.1.0]heptan-2-ylidene]-2-oxopropanoate => 3-[(1R,2S,5R,6S)-5-Hydroxy-7-oxabicyclo[4.1.0]heptan-2-yl]-2-oxopropanoate. (3E)-3-[(1R,5R,6S)-5-Hydroxy-7-oxabicyclo[4.1.0]heptan-2-ylidene]-2-oxopropanoate + NADH + H+ <=> 3-[(1R,2S,5R,6S)-5-Hydroxy-7-oxabicyclo[4.1.0]heptan-2-yl]-2-oxopropanoate + NAD+ (R11067). Catalysed by bacilysin biosynthesis oxidoreductase BacG: D9C22_20245.
- L-Dihydroanticapsin => L-Anticapsin. L-Dihydroanticapsin + NAD+ <=> L-Anticapsin + NADH + H+ (R10917, EC 1.1.1.385). Catalysed by dihydroanticapsin dehydrogenase: bacC (D9C22_20265).
- L-Anticapsin => Bacilysin. L-Anticapsin + L-Alanine + ATP <=> Bacilysin + Orthophosphate + ADP (R11064, EC 6.3.2.49). Catalysed by L-alanine-L-anticapsin ligase: D9C22_20260.

Modules complete in this genome:
- Bacilysin biosynthesis, prephenate => bacilysin (M00787)
